# Phosphotransferase system (PTS) - Klebsiella pneumoniae subsp. pneumoniae KPR0928
KEGG pathway kpq02060
Organism: Klebsiella pneumoniae subsp. pneumoniae KPR0928 (Prokaryotes > Bacteria > Enterobacteria > Klebsiella)
Genes are placed on KEGG's reference pathway by orthology. The organism may not use every step.
Class: Environmental Information Processing > Membrane transport

[Interactions and regulation (reference wiring, genes placed by orthology)]
* KPR0928_18725 [ptsI] activates KPR0928_18720 [ptsH]/KPR0928_22835 [ptsH] by phosphorylation.
* KPR0928_18720 [ptsH]/KPR0928_22835 [ptsH] activates the complex of KPR0928_18730 [crr] + KPR0928_10055 [ptsG], KPR0928_07590 [nagE], the complex of KPR0928_12090 [malX] + KPR0928_18730 [crr], KPR0928_06570 [scrA], KPR0928_17795 [bglF], the complex of KPR0928_20035 [ascF] + KPR0928_18730 [crr], the complex of KPR0928_02560 [treB] + KPR0928_18730 [crr], the complex of murP + KPR0928_18730 [crr], the complex of KPR0928_02550 [celB] group (KPR0928_02550 [celB], KPR0928_03445 [celB], KPR0928_10725 [celB], KPR0928_20140 [celB], KPR0928_20150 [celB], KPR0928_20985 [celB], KPR0928_25480 [celB]) + KPR0928_01130 [celA] group (KPR0928_01130 [celA], KPR0928_02540 [celA], KPR0928_10720 [celA], KPR0928_20145 [celA], KPR0928_25475 [celA]) + KPR0928_01125 [celC] group (KPR0928_01125 [celC], KPR0928_10730 [celC], KPR0928_20155 [celC], KPR0928_25485 [celC]), KPR0928_13055 [cmtB]/KPR0928_24910 [mtlA], the complex of KPR0928_16415 [manZ] + KPR0928_16410 [manY] + KPR0928_06835 [manXa]/KPR0928_16405 [manX], the complex of KPR0928_01300 [sorM] + KPR0928_01305 [sorA] + KPR0928_01310 [sorB] + KPR0928_01315 [sorF], the complex of srlE + KPR0928_19975 [srlB] + srlA, the complex of KPR0928_22850 [gatB] + gatC/KPR0928_22855 [gatC] + KPR0928_22845 [gatA], the complex of KPR0928_00245 [ulaA] group (KPR0928_00245 [ulaA], KPR0928_02245 [ulaA], KPR0928_05380 [ulaA], KPR0928_13395 [ulaA]) + cmtB group (cmtB, KPR0928_00260 [ulaC], KPR0928_02255 [ulaC], KPR0928_05390 [ulaC]) + KPR0928_00240 [ulaB] group (KPR0928_00240 [ulaB], KPR0928_02250 [ulaB], KPR0928_05385 [ulaB], KPR0928_13400 [ulaB]) and the complex of KPR0928_03370 [gfrD]/KPR0928_06820 [gfrD] + KPR0928_03365 [gfrC]/KPR0928_06825 [gfrC] + KPR0928_03360 [gfrB]/KPR0928_06830 [gfrB] + KPR0928_03355 [gfrA] by phosphorylation.
* The complex of KPR0928_18730 [crr] + KPR0928_10055 [ptsG] is linked to D-Glucose 6-phosphate (relation type not given).
* The complex of KPR0928_16415 [manZ] + KPR0928_16410 [manY] + KPR0928_06835 [manXa]/KPR0928_16405 [manX] is linked to D-Mannose 6-phosphate (relation type not given).
* KPR0928_07590 [nagE] is linked to N-Acetyl-D-glucosamine 6-phosphate (relation type not given).
* The complex of KPR0928_12090 [malX] + KPR0928_18730 [crr] is linked to Maltose 6'-phosphate/D-Glucose 6-phosphate (relation type not given).
* The complex of KPR0928_03370 [gfrD]/KPR0928_06820 [gfrD] + KPR0928_03365 [gfrC]/KPR0928_06825 [gfrC] + KPR0928_03360 [gfrB]/KPR0928_06830 [gfrB] + KPR0928_03355 [gfrA] is linked to Fructoselysine 6-phosphate/Glucoselysine-6-phosphate (relation type not given).
* The complex of KPR0928_01300 [sorM] + KPR0928_01305 [sorA] + KPR0928_01310 [sorB] + KPR0928_01315 [sorF] is linked to Sorbose 1-phosphate (relation type not given).
* KPR0928_17795 [bglF] is linked to Arbutin 6-phosphate/Salicin 6-phosphate (relation type not given).
* KPR0928_06570 [scrA] is linked to Sucrose 6-phosphate (relation type not given).
* The complex of KPR0928_20035 [ascF] + KPR0928_18730 [crr] is linked to Arbutin 6-phosphate/Salicin 6-phosphate/6-Phospho-beta-D-glucosyl-(1,4)-D-glucose (relation type not given).
* The complex of murP + KPR0928_18730 [crr] is linked to N-Acetylmuramic acid 6-phosphate (relation type not given).
* The complex of KPR0928_02560 [treB] + KPR0928_18730 [crr] is linked to alpha,alpha'-Trehalose 6-phosphate (relation type not given).
* The complex of KPR0928_22850 [gatB] + gatC/KPR0928_22855 [gatC] + KPR0928_22845 [gatA] is linked to Galactitol 1-phosphate (relation type not given).
* The complex of srlE + KPR0928_19975 [srlB] + srlA is linked to Sorbitol 6-phosphate (relation type not given).
* KPR0928_13055 [cmtB]/KPR0928_24910 [mtlA] is linked to D-Mannitol 1-phosphate (relation type not given).
* The complex of KPR0928_00245 [ulaA] group + cmtB group + KPR0928_00240 [ulaB] group is linked to L-Ascorbate 6-phosphate (relation type not given).
* The complex of KPR0928_02550 [celB] group + KPR0928_01130 [celA] group + KPR0928_01125 [celC] group is linked to N,N'-Diacetylchitobiose 6'-phosphate/6-Phospho-beta-D-glucosyl-(1,4)-D-glucose (relation type not given).
* KPR0928_18725 [ptsI] activates KPR0928_17905 [fruB]/KPR0928_18720 [ptsH]/KPR0928_22835 [ptsH] by phosphorylation.
* KPR0928_17905 [fruB]/KPR0928_18720 [ptsH]/KPR0928_22835 [ptsH] activates KPR0928_13370 [fruA] group (KPR0928_13370 [fruA], KPR0928_17895 [fruA], KPR0928_22830 [fruA], KPR0928_13375 [fruAb], KPR0928_13385 [fruB]) by phosphorylation.
* D-Glucose is linked to the complex of KPR0928_18730 [crr] + KPR0928_10055 [ptsG] (relation type not given).
* D-Mannose is linked to the complex of KPR0928_16415 [manZ] + KPR0928_16410 [manY] + KPR0928_06835 [manXa]/KPR0928_16405 [manX] (relation type not given).
* fruK is linked to beta-D-Fructose 1,6-bisphosphate (relation type not given).
* N-Acetyl-D-glucosamine is linked to KPR0928_07590 [nagE] (relation type not given).
* Maltose/D-Glucose is linked to the complex of KPR0928_12090 [malX] + KPR0928_18730 [crr] (relation type not given).
* Sorbose is linked to the complex of KPR0928_01300 [sorM] + KPR0928_01305 [sorA] + KPR0928_01310 [sorB] + KPR0928_01315 [sorF] (relation type not given).
* Fructoselysine/Glucoselysine is linked to the complex of KPR0928_03370 [gfrD]/KPR0928_06820 [gfrD] + KPR0928_03365 [gfrC]/KPR0928_06825 [gfrC] + KPR0928_03360 [gfrB]/KPR0928_06830 [gfrB] + KPR0928_03355 [gfrA] (relation type not given).
* KPR0928_20920 [ptsP] activates KPR0928_23185 [ptsO] by phosphorylation.
* KPR0928_23185 [ptsO] activates KPR0928_23175 [ptsN] by phosphorylation.
* Sucrose is linked to KPR0928_06570 [scrA] (relation type not given).
* Arbutin/Salicin is linked to KPR0928_17795 [bglF] (relation type not given).
* Arbutin/Salicin/Cellobiose is linked to the complex of KPR0928_20035 [ascF] + KPR0928_18730 [crr] (relation type not given).
* Nitrogen is linked to KPR0928_23175 [ptsN] (relation type not given).
* alpha,alpha-Trehalose is linked to the complex of KPR0928_02560 [treB] + KPR0928_18730 [crr] (relation type not given).
* N-Acetylmuramate is linked to the complex of murP + KPR0928_18730 [crr] (relation type not given).
* D-Sorbitol is linked to the complex of srlE + KPR0928_19975 [srlB] + srlA (relation type not given).
* Galactitol is linked to the complex of KPR0928_22850 [gatB] + gatC/KPR0928_22855 [gatC] + KPR0928_22845 [gatA] (relation type not given).
* Mannitol is linked to KPR0928_13055 [cmtB]/KPR0928_24910 [mtlA] (relation type not given).
* Ascorbate is linked to the complex of KPR0928_00245 [ulaA] group + cmtB group + KPR0928_00240 [ulaB] group (relation type not given).
* Cellobiose/Chitobiose is linked to the complex of KPR0928_02550 [celB] group + KPR0928_01130 [celA] group + KPR0928_01125 [celC] group (relation type not given).

[Genes]
* KPR0928_18725: phosphoenolpyruvate-protein phosphotransferase [K08483; EC 2.7.3.9]
* KPR0928_18720: PTS sugar transporter [K02784]
* KPR0928_22835: PTS fructose transporter subunit IIA [K02784]
* KPR0928_18730: PTS system glucose-specific transporter subunit IIA [K02777; EC 2.7.1.-]
* KPR0928_10055: PTS glucose-specific subunit IIBC [K02779; EC 2.7.1.199]
* KPR0928_07590: PTS N-acetyl glucosamine transporter subunits IIABC [K02804; EC 2.7.1.193]
* KPR0928_12090: bifunctional PTS system maltose and glucose-specific transporter subunits IICB [K02791; EC 2.7.1.199, 2.7.1.208]
* KPR0928_06570: PTS system sucrose-specific transporter subuits IIBC [K02810; EC 2.7.1.211]
* KPR0928_17795: PTS beta-glucoside transporter subunit IIABC [K02757; EC 2.7.1.-]
* KPR0928_20035: PTS system cellobiose/arbutin/salicin-specific transporter subunits IIBC [K02753; EC 2.7.1.-]
* KPR0928_13070: PTS glucose transporter subunit IIBC [K02750; EC 2.7.1.208, 2.7.1.-]
* KPR0928_25275: PTS glucose transporter subunit IIBC [K02750; EC 2.7.1.208, 2.7.1.-]
* KPR0928_25640: PTS system alpha-glucoside-specific transporter subunit IICB [K02750; EC 2.7.1.208, 2.7.1.-]
* KPR0928_02560: PTS system trehalose(maltose)-specific transporter subunits IIBC [K02819; EC 2.7.1.201]
* murP (KPR0928_25420): PTS system N-acetylmuramic acid transporter subunits IIBC [K11192; EC 2.7.1.192]
* KPR0928_13055: PTS sugar transporter subunit IIA [K02798; EC 2.7.1.197]
* KPR0928_24910: PTS system mannitol-specific transporter subunit IICBA [K02800; EC 2.7.1.197]
* KPR0928_01125: PTS lactose transporter subunit IIA [K02759; EC 2.7.1.196, 2.7.1.205]
* KPR0928_10730: PTS system N,N'-diacetylchitobiose-specific transporter subunit IIA [K02759; EC 2.7.1.196, 2.7.1.205]
* KPR0928_20155: molecular chaperone TorD [K02759; EC 2.7.1.196, 2.7.1.205]
* KPR0928_25485: molecular chaperone TorD [K02759; EC 2.7.1.196, 2.7.1.205]
* KPR0928_01130: hypothetical protein [K02760; EC 2.7.1.196, 2.7.1.205]
* KPR0928_02540: PTS cellobiose transporter subunit IIB [K02760; EC 2.7.1.196, 2.7.1.205]
* KPR0928_10720: PTS system N,N'-diacetylchitobiose-specific transporter subunit IIB [K02760; EC 2.7.1.196, 2.7.1.205]
* KPR0928_20145: PTS lactose transporter subunit IIB [K02760; EC 2.7.1.196, 2.7.1.205]
* KPR0928_25475: PTS lactose transporter subunit IIB [K02760; EC 2.7.1.196, 2.7.1.205]
* KPR0928_02550: oligo-beta-mannoside permease IIC protein [K02761]
* KPR0928_03445: cytochrome C biogenesis protein CcmF [K02761]
* KPR0928_10725: PTS system N,N'-diacetylchitobiose-specific transporter subunit IIC [K02761]
* KPR0928_20140: cytochrome C biogenesis protein CcmF [K02761]
* KPR0928_20150: cytochrome C biogenesis protein CcmF [K02761]
* KPR0928_20985: PTS lactose transporter subunit IIC [K02761]
* KPR0928_25480: cytochrome C biogenesis protein CcmF [K02761]
* KPR0928_06835: PTS mannose transporter subunit IIAB [K02793; EC 2.7.1.191]
* KPR0928_16405: PTS mannose transporter subunit IIAB [K02794; EC 2.7.1.191]
* KPR0928_16410: PTS mannose transporter subunit IIC [K02795]
* KPR0928_16415: PTS mannose transporter subunit IID [K02796]
* KPR0928_03355: PTS sugar transporter [K19506; EC 2.7.1.-]
* KPR0928_03360: PTS sugar transporter [K19507; EC 2.7.1.-]
* KPR0928_06830: PTS mannose transporter subunit IIAB [K19507; EC 2.7.1.-]
* KPR0928_03365: PTS sugar transporter [K19508]
* KPR0928_06825: PTS mannose transporter subunit IICD [K19508]
* KPR0928_03370: PTS mannose transporter subunit IID [K19509]
* KPR0928_06820: PTS mannose transporter subunit IID [K19509]
* KPR0928_01315: PTS sorbose transporter subunit IIA [K02812; EC 2.7.1.206]
* KPR0928_01310: PTS friuctose transporter subunit IIB [K02813; EC 2.7.1.206]
* KPR0928_01305: PTS mannose transporter subunit IIC [K02814]
* KPR0928_01300: PTS mannose transporter subunit IID [K02815]
* KPR0928_19975: PTS system glucitol/sorbitol-specific transporter subunit IIA [K02781; EC 2.7.1.198]
* srlE (KPR0928_19970): PTS system glucitol/sorbitol-specific transporter subunit IIB [K02782; EC 2.7.1.198]
* srlA (KPR0928_19965): PTS system glucitol/sorbitol-specific transporter subunit IIC [K02783]
* KPR0928_22845: PTS system galactitol-specific transporter subunit IIA [K02773; EC 2.7.1.200]
* KPR0928_22850: PTS system galactitol-specific transporter subunit IIB [K02774; EC 2.7.1.200]
* gatC (KPR0928_04975): PTS system galactitol-specific transporter subunit IIC [K02775]
* KPR0928_22855: PTS galactitol transporter subunit IIC [K02775]
* KPR0928_00260: PTS fructose transporter subunit IIA [K02821; EC 2.7.1.194]
* KPR0928_02255: PTS ascorbate-specific transporter subunit IIA [K02821; EC 2.7.1.194]
* KPR0928_05390: PTS sugar transporter subunit IIA [K02821; EC 2.7.1.194]
* cmtB (KPR0928_13405): PTS system mannitol-specific transporter subunit IIA [K02821; EC 2.7.1.194]
* KPR0928_00240: PTS lactose transporter subunit IIB [K02822; EC 2.7.1.194]
* KPR0928_02250: PTS system L-ascorbate-specific transporter subunit IIB [K02822; EC 2.7.1.194]
* KPR0928_05385: PTS mannose transporter subunit IIA [K02822; EC 2.7.1.194]
* KPR0928_13400: PTS ascorbate transporter subunit IIB [K02822; EC 2.7.1.194]
* KPR0928_00245: PTS ascorbate transporter subunit IIC [K03475]
* KPR0928_02245: PTS ascorbate transporter subunit IIC [K03475]
* KPR0928_05380: PTS beta-glucoside transporter subunit IIBC [K03475]
* KPR0928_13395: PTS beta-glucoside transporter subunit IIBC [K03475]
* KPR0928_17905: bifunctional PTS system fructose-specific transporter subunit IIA/HPr protein [K11183; EC 2.7.1.202]
* KPR0928_13370: PTS fructose transporter subunit IIC [K02770; EC 2.7.1.202]
* KPR0928_17895: PTS system fructose-specific transporter subunits IIBC [K02770; EC 2.7.1.202]
* KPR0928_22830: PTS fructose transporter subunit IIC [K02770; EC 2.7.1.202]
* KPR0928_13375: PTS fructose transporter subunit IIB [K02769; EC 2.7.1.202]
* KPR0928_13385: FrvA [K02768; EC 2.7.1.202]
* fruK (KPR0928_17900): 1-phosphofructokinase [K00882; EC 2.7.1.56]
* KPR0928_20920: phosphoenolpyruvate-protein phosphotransferase [K08484; EC 2.7.3.9]
* KPR0928_23185: phosphohistidinoprotein-hexose phosphotransferase [K08485]
* KPR0928_23175: PTS system nitrogen regulatory protein IIA(Ntr) [K02806; EC 2.7.1.-]
